One subsystem of BiGGr 562_61705, a genome-scale metabolic model of Escherichia coli (genome 562.61705): 7 reactions and 8 genes.
The model file names no subsystems; reactions are grouped by the subsystem or pathway that their identifiers have in BiGG, VMH, KEGG or MetaCyc, so a group may be only a fragment of its pathway.

1. Glycolaldehyde dehydrogenase, EC 1.2.1.21
   (Z)-1,2-ethenediol + H2O + NAD(1-) → glycolate + 2 hydron + NADH(2-)  (cytosol)
   Genes: FDFLGJJA_02163

2. methenyltetrahydrofolate cyclohydrolase, EC 1.5.1.15, 3.5.4.9
   H2O + (6R)-5,10-methenyltetrahydrofolate ⇌ (6R)-10-formyltetrahydrofolate(2-) + hydron  (cytosol)
   Genes: FDFLGJJA_01250
   Rhea 23700

3. formyltetrahydrofolate deformylase, EC 3.5.1.10
   (6R)-10-formyltetrahydrofolate(2-) + H2O → formate + hydron + (6S)-5,6,7,8-tetrahydrofolate(2-)  (cytosol)
   Genes: FDFLGJJA_01957
   Rhea 19833

4. formate-tetrahydrofolate ligase, EC 6.3.4.3
   ATP(4-) + formate + (6S)-5,6,7,8-tetrahydrofolate(2-) → (6R)-10-formyltetrahydrofolate(2-) + ADP(3-) + phosphate  (cytosol)
   Rhea 20221

5. Glycine Cleavage System, EC 1.4.4.2, 1.8.1.4, 2.1.2.10
   glycine + NAD(1-) + (6S)-5,6,7,8-tetrahydrofolate(2-) → CO2 + (6R)-5,10-methylenetetrahydrofolate(2-) + NADH(2-) + ammonium  (cytosol)
   Genes: FDFLGJJA_03688 and FDFLGJJA_03687 and FDFLGJJA_00765 and FDFLGJJA_03689
   Rhea 27758

6. methylenetetrahydrofolate dehydrogenase (NADP), EC 1.5.1.5
   (6R)-5,10-methylenetetrahydrofolate(2-) + NADP(3-) ⇌ (6R)-5,10-methenyltetrahydrofolate + NADPH(4-)  (cytosol)
   Genes: FDFLGJJA_01250
   Rhea 22812

7. Aminomethyltransferase, EC 2.1.2.10
   H2O + (6R)-5,10-methenyltetrahydrofolate → (6S)-5-formyltetrahydrofolate(2-) + hydron  (cytosol)
   Genes: FDFLGJJA_03342
   Rhea 34767

Subsystem: Folate Metabolism